# Metabolic pathways - Methanosarcina siciliae T4/M (part 4 of 5)
KEGG pathway msw01100
Organism: Methanosarcina siciliae T4/M (Prokaryotes > Archaea > Methanobacteriota > Methanosarcina)
Projected from a reference pathway through KEGG orthologs, so not all of it need apply to this organism.

Polyamine biosynthesis, arginine => agmatine => putrescine => spermidine (module M00133, partly present)
Step 4: S-Adenosylmethioninamine + Putrescine <=> Spermidine. Reaction R01920. No gene is listed for this step.

UDP-Glc biosynthesis, Glc => UDP-Glc (module M00549, partly present)
Step 1: alpha-D-Glucose <=> alpha-D-Glucose 6-phosphate. Reaction R01786 or R02189. No gene is listed for this step.
Step 2: alpha-D-Glucose 6-phosphate <=> D-Glucose 1-phosphate. D-Glucose 1-phosphate <=> alpha-D-Glucose 6-phosphate (R00959, EC 5.4.2.2). Catalysed by phosphomannomutase / phosphoglucomutase: MSSIT_0200.
Step 3: D-Glucose 1-phosphate <=> UDP-glucose. UTP + D-Glucose 1-phosphate <=> Diphosphate + UDP-glucose (R00289, EC 2.7.7.9). Catalysed by UTP--glucose-1-phosphate uridylyltransferase: MSSIT_3726.

Galactose degradation, Leloir pathway, galactose => alpha-D-glucose-1P (module M00632, partly present)
Step 1: D-Galactose <=> alpha-D-Galactose. Reaction R10619. No gene is listed for this step.
Step 2: alpha-D-Galactose <=> alpha-D-Galactose 1-phosphate. Reaction R01092. No gene is listed for this step.
Step 3: alpha-D-Galactose 1-phosphate + UDP-glucose <=> UDP-alpha-D-galactose + D-Glucose 1-phosphate. UDP-glucose + alpha-D-Galactose 1-phosphate <=> D-Glucose 1-phosphate + UDP-alpha-D-galactose (R00955, EC 2.7.7.12). Catalysed by UDPglucose--hexose-1-phosphate uridylyltransferase: MSSIT_3088.
Step 4: UDP-alpha-D-galactose <=> UDP-glucose. UDP-glucose <=> UDP-alpha-D-galactose (R00291, EC 5.1.3.2). Catalysed by UDP-glucose 4-epimerase: MSSIT_0528, MSSIT_2884, MSSIT_3727, MSSIT_3792.

Glycogen degradation, glycogen => glucose-6P (module M00855, partly present)
Step 1: Starch <=> D-Glucose 1-phosphate. Starch + Orthophosphate <=> Amylose + D-Glucose 1-phosphate (R02111, EC 2.4.1.1). Catalysed by glycogen phosphorylase: MSSIT_1319.
Step 2: D-Glucose 1-phosphate <=> D-Glucose 6-phosphate (R08639, EC 5.4.2.2). Catalysed by phosphomannomutase / phosphoglucomutase: MSSIT_0200.

Guanine ribonucleotide degradation, GMP => Urate (module M00959, partly present)
Step 1: GMP <=> Guanosine. GMP + H2O <=> Guanosine + Orthophosphate (R01227, EC 3.1.3.5). Catalysed by 5'/3'-nucleotidase: MSSIT_0074.
Step 2: Guanosine <=> Guanine. Reaction R02147. No gene is listed for this step.
Step 3: Guanine <=> Xanthine. Guanine + H2O <=> Xanthine + Ammonia (R01676, EC 3.5.4.3). Catalysed by guanine deaminase: MSSIT_1998.
Step 4: Xanthine <=> Urate. Reaction R02103 or R02107. No gene is listed for this step.

Further reactions
  Acetoacetyl-[acp] <=> (3R)-3-Hydroxybutanoyl-[acyl-carrier protein]. (3R)-3-Hydroxybutanoyl-[acyl-carrier protein] + NADP+ <=> Acetoacetyl-[acp] + NADPH + H+ (R04533, EC 1.1.1.100). Catalysed by 3-oxoacyl-[acyl-carrier protein] reductase: MSSIT_2052.
  3-Oxohexanoyl-[acp] <=> (3R)-3-Hydroxyhexanoyl-[acyl-carrier protein]. (3R)-3-Hydroxyhexanoyl-[acyl-carrier protein] + NADP+ <=> 3-Oxohexanoyl-[acp] + NADPH + H+ (R04953, EC 1.1.1.100). Catalysed by 3-oxoacyl-[acyl-carrier protein] reductase: MSSIT_2052.
  3-Oxooctanoyl-[acp] <=> (3R)-3-Hydroxyoctanoyl-[acyl-carrier protein]. (3R)-3-Hydroxyoctanoyl-[acyl-carrier protein] + NADP+ <=> 3-Oxooctanoyl-[acp] + NADPH + H+ (R04536, EC 1.1.1.100). Catalysed by 3-oxoacyl-[acyl-carrier protein] reductase: MSSIT_2052.
  3-Oxodecanoyl-[acp] <=> (3R)-3-Hydroxydecanoyl-[acyl-carrier protein]. (3R)-3-Hydroxydecanoyl-[acyl-carrier protein] + NADP+ <=> 3-Oxodecanoyl-[acp] + NADPH (R04534, EC 1.1.1.100). Catalysed by 3-oxoacyl-[acyl-carrier protein] reductase: MSSIT_2052.
  3-Oxododecanoyl-[acp] <=> (3R)-3-Hydroxydodecanoyl-[acyl-carrier protein]. (3R)-3-Hydroxydodecanoyl-[acyl-carrier protein] + NADP+ <=> 3-Oxododecanoyl-[acp] + NADPH + H+ (R04964, EC 1.1.1.100). Catalysed by 3-oxoacyl-[acyl-carrier protein] reductase: MSSIT_2052.
  3-Oxotetradecanoyl-[acp] <=> (3R)-3-Hydroxytetradecanoyl-[acyl-carrier protein]. (3R)-3-Hydroxytetradecanoyl-[acyl-carrier protein] + NADP+ <=> 3-Oxotetradecanoyl-[acp] + NADPH + H+ (R04566, EC 1.1.1.100). Catalysed by 3-oxoacyl-[acyl-carrier protein] reductase: MSSIT_2052.
  3-Oxohexadecanoyl-[acp] <=> (3R)-3-Hydroxypalmitoyl-[acyl-carrier protein]. (3R)-3-Hydroxypalmitoyl-[acyl-carrier protein] + NADP+ <=> 3-Oxohexadecanoyl-[acp] + NADPH + H+ (R04543, EC 1.1.1.100). Catalysed by 3-oxoacyl-[acyl-carrier protein] reductase: MSSIT_2052.
  3-Oxohexanoyl-CoA <=> Butanoyl-CoA + Acetyl-CoA. Acetyl-CoA + Butanoyl-CoA <=> CoA + 3-Oxohexanoyl-CoA (R01177, EC 2.3.1.9). Catalysed by acetyl-CoA C-acetyltransferase: MSSIT_3384.
  Dolichyl phosphate <=> N-Acetyl-D-glucosaminyldiphosphodolichol. UDP-N-acetyl-alpha-D-glucosamine + Dolichyl phosphate <=> UMP + N-Acetyl-D-glucosaminyldiphosphodolichol (R05969, EC 2.7.8.15). Catalysed by UDP-N-acetylglucosamine--dolichyl-phosphate N-acetylglucosaminephosphotransferase: MSSIT_3028.
  2-Oxoglutarate <=> L-Glutamate. L-Glutamate + NADP+ + H2O <=> 2-Oxoglutarate + Ammonia + NADPH + H+ (R00248, EC 1.4.1.13). Catalysed by glutamate synthase (NADPH) small chain: MSSIT_3188.
  7,8-Dihydroneopterin 3'-triphosphate <=> 7,8-Dihydroneopterin. 7,8-Dihydroneopterin 3'-triphosphate + 3 H2O <=> 7,8-Dihydroneopterin + 3 Orthophosphate (R04620, EC 3.1.3.1). Catalysed by alkaline phosphatase: MSSIT_3637.
  7,8-Dihydroneopterin <=> 6-(Hydroxymethyl)-7,8-dihydropterin. 7,8-Dihydroneopterin <=> Glycolaldehyde + 6-(Hydroxymethyl)-7,8-dihydropterin (R03504, EC 4.1.2.25). Catalysed by dihydroneopterin aldolase: MSSIT_0086.
  6-(Hydroxymethyl)-7,8-dihydropterin <=> 6-Hydroxymethyl-7,8-dihydropterin diphosphate. ATP + 6-(Hydroxymethyl)-7,8-dihydropterin <=> AMP + 6-Hydroxymethyl-7,8-dihydropterin diphosphate (R03503, EC 2.7.6.3). Catalysed by 2-amino-4-hydroxy-6-hydroxymethyldihydropteridine diphosphokinase: MSSIT_1472.
  6-(Hydroxymethyl)-7,8-dihydropterin <=> Dihydropteroate. 6-(Hydroxymethyl)-7,8-dihydropterin + 4-Aminobenzoate <=> Dihydropteroate + H2O (R03066, EC 2.5.1.15). Catalysed by dihydropteroate synthase: MSSIT_1099.
  6-Hydroxymethyl-7,8-dihydropterin diphosphate <=> Dihydropteroate. 6-Hydroxymethyl-7,8-dihydropterin diphosphate + 4-Aminobenzoate <=> Diphosphate + Dihydropteroate (R03067, EC 2.5.1.15). Catalysed by dihydropteroate synthase: MSSIT_1099.
  S-Methyl-5-thio-D-ribose 1-phosphate <=> S-Methyl-5-thio-D-ribulose 1-phosphate (R04420, EC 5.3.1.23). Catalysed by methylthioribose-1-phosphate isomerase: MSSIT_3956.
  5-Oxopentanoate <=> Glutarate. 5-Oxopentanoate + NAD+ + H2O <=> Glutarate + NADH + H+ (R02401, EC 1.2.1.20). Catalysed by succinate-semialdehyde dehydrogenase / glutarate-semialdehyde dehydrogenase: MSSIT_2715.
  alpha-D-Glucose 6-phosphate <=> beta-D-Glucose 6-phosphate (R02739, EC 5.3.1.9). Catalysed by glucose-6-phosphate isomerase, archaeal: MSSIT_0731.
  2-Phosphoglycolate <=> Glycolate. 2-Phosphoglycolate + H2O <=> Glycolate + Orthophosphate (R01334, EC 3.1.3.18). Catalysed by phosphoglycolate phosphatase: MSSIT_1623; phosphoglycolate phosphatase: MSSIT_1000.
  Glycolate + Oxygen <=> Glyoxylate + Hydrogen peroxide (R00475, EC 1.1.3.15). Catalysed by glycolate dehydrogenase FAD-linked subunit: MSSIT_0029.
  3-Ketoglutaryl-[acp] methyl ester <=> 3-Hydroxyglutaryl-[acp] methyl ester. 3-Ketoglutaryl-[acp] methyl ester + NADPH + H+ <=> 3-Hydroxyglutaryl-[acp] methyl ester + NADP+ (R10116, EC 1.1.1.100). Catalysed by 3-oxoacyl-[acyl-carrier protein] reductase: MSSIT_2052.
  3-Ketopimeloyl-[acp] methyl ester <=> 3-Hydroxypimeloyl-[acp] methyl ester. 3-Ketopimeloyl-[acp] methyl ester + NADPH + H+ <=> 3-Hydroxypimeloyl-[acp] methyl ester + NADP+ (R10120, EC 1.1.1.100). Catalysed by 3-oxoacyl-[acyl-carrier protein] reductase: MSSIT_2052.
  Adenylyl-[sulfur-carrier protein] <=> Thiocarboxy-[sulfur-carrier protein]. [Enzyme]-S-sulfanylcysteine + Adenylyl-[sulfur-carrier protein] + Reduced acceptor <=> AMP + Thiocarboxy-[sulfur-carrier protein] + [Enzyme]-cysteine + Acceptor (R07461, EC 2.8.1.4). Catalysed by tRNA uracil 4-sulfurtransferase: MSSIT_1532.
  4-Hydroxy-3-polyprenylbenzoate <=> 2-Polyprenylphenol. 2-Polyprenylphenol + CO2 <=> 4-Hydroxy-3-polyprenylbenzoate (R04985, EC 4.1.1.98). Catalysed by flavin prenyltransferase: MSSIT_0631.
  UDP-glucose <=> UDP-glucuronate. UDP-glucose + H2O + 2 NAD+ <=> UDP-glucuronate + 2 NADH + 2 H+ (R00286, EC 1.1.1.22). Catalysed by UDPglucose 6-dehydrogenase: MSSIT_3725.
  N-Succinyl-2-L-amino-6-oxoheptanedioate <=> N-Succinyl-LL-2,6-diaminoheptanedioate. N-Succinyl-LL-2,6-diaminoheptanedioate + 2-Oxoglutarate <=> N-Succinyl-2-L-amino-6-oxoheptanedioate + L-Glutamate (R04475, EC 2.6.1.17). Catalysed by acetylornithine/N-succinyldiaminopimelate aminotransferase: MSSIT_0088, MSSIT_3962.
  Phenylacetic acid <=> Phenylacetyl-CoA. ATP + Phenylacetic acid + CoA <=> AMP + Diphosphate + Phenylacetyl-CoA (R02539, EC 6.2.1.30). Catalysed by phenylacetate-CoA ligase: MSSIT_1996, MSSIT_2484, MSSIT_3201.
  L-Formylkynurenine <=> L-Kynurenine. L-Formylkynurenine + H2O <=> Formate + L-Kynurenine (R01959, EC 3.5.1.9). Catalysed by arylformamidase: MSSIT_3153.
  L-Leucine <=> 4-Methyl-2-oxopentanoate. L-Leucine + 2-Oxoglutarate <=> 4-Methyl-2-oxopentanoate + L-Glutamate (R01090, EC 2.6.1.42). Catalysed by branched-chain amino acid aminotransferase: MSSIT_3630.
  Oxaloacetate <=> L-Aspartate. L-Aspartate + 2-Oxoglutarate <=> Oxaloacetate + L-Glutamate (R00355, EC 2.6.1.1). Catalysed by aspartate aminotransferase: MSSIT_1679, MSSIT_1807.
  Indoleglycerol phosphate <=> Indole. Indoleglycerol phosphate <=> Indole + D-Glyceraldehyde 3-phosphate (R02340, EC 4.2.1.20). Catalysed by tryptophan synthase alpha chain: MSSIT_1638; tryptophan synthase beta chain: MSSIT_1639; tryptophan synthase beta chain: MSSIT_1116.
  Nitrogen <=> Ammonia. 16 ATP + Nitrogen + 8 Reduced ferredoxin + 8 H+ + 16 H2O <=> 16 Orthophosphate + 16 ADP + 8 Oxidized ferredoxin + 2 Ammonia + Hydrogen (R05185, EC 1.18.6.1). Catalysed by nitrogenase delta subunit: MSSIT_2923; nitrogenase molybdenum-iron protein alpha chain: MSSIT_2924, MSSIT_3247; nitrogenase iron protein NifH: MSSIT_1440, MSSIT_3244; nitrogenase molybdenum-iron protein beta chain: MSSIT_2922, MSSIT_3248.
  Nitrogen <=> Ammonia. 12 Reduced ferredoxin + 12 H+ + Nitrogen + 40 ATP + 40 H2O <=> 12 Oxidized ferredoxin + 3 Hydrogen + 2 Ammonia + 40 ADP + 40 Orthophosphate (R12084, EC 1.18.6.2). Catalysed by vanadium-dependent nitrogenase alpha chain: MSSIT_2931; vanadium-dependent nitrogenase beta chain: MSSIT_2933; vanadium nitrogenase delta subunit: MSSIT_2932; vanadium nitrogenase iron protein: MSSIT_2920, MSSIT_2928.
  7,8-Dihydroneopterin 3'-triphosphate <=> 6-Carboxy-5,6,7,8-tetrahydropterin. 7,8-Dihydroneopterin 3'-triphosphate + H2O <=> 6-Carboxy-5,6,7,8-tetrahydropterin + Acetaldehyde + Triphosphate (R09959, EC 4.1.2.50). Catalysed by 6-pyruvoyltetrahydropterin/6-carboxytetrahydropterin synthase: MSSIT_3485.
  6-Carboxy-5,6,7,8-tetrahydropterin <=> 7-Carboxy-7-carbaguanine. 6-Carboxy-5,6,7,8-tetrahydropterin <=> 7-Carboxy-7-carbaguanine + Ammonia (R10002, EC 4.3.99.3). Catalysed by 7-carboxy-7-deazaguanine synthase: MSSIT_3484.
  7-Carboxy-7-carbaguanine <=> 7-Cyano-7-carbaguanine. 2 ATP + Ammonia + 7-Carboxy-7-carbaguanine <=> 2 AMP + 2 Diphosphate + 7-Cyano-7-carbaguanine (R09978, EC 6.3.4.20). Catalysed by 7-cyano-7-deazaguanine synthase: MSSIT_3482.
  5,10-Methylenetetrahydrofolate <=> 5-Methyltetrahydrofolate. 5-Methyltetrahydrofolate + NAD+ <=> 5,10-Methylenetetrahydrofolate + NADH + H+ (R07168, EC 1.5.1.54). Catalysed by methylenetetrahydrofolate reductase (NADH): MSSIT_1101.
  Tetrahydrofolate + Acetyl-CoA <=> CO + 5-Methyltetrahydrofolate. Tetrahydrofolate + Acetyl-CoA <=> 5-Methyltetrahydrofolate + CoA + CO (R10243, EC 2.1.1.258, 2.3.1.169). Catalysed by acetyl-CoA decarbonylase/synthase, CODH/ACS complex subunit delta: MSSIT_3045, MSSIT_3213; acetyl-CoA decarbonylase/synthase, CODH/ACS complex subunit gamma: MSSIT_3046, MSSIT_3214.
  2-Oxo-3-hydroxy-4-phosphobutanoate <=> O-Phospho-4-hydroxy-L-threonine. O-Phospho-4-hydroxy-L-threonine + 2-Oxoglutarate <=> 2-Oxo-3-hydroxy-4-phosphobutanoate + L-Glutamate (R05085, EC 2.6.1.52). Catalysed by phosphoserine aminotransferase: MSSIT_2148.
  IMP <=> Inosine. IMP + H2O <=> Inosine + Orthophosphate (R01126, EC 3.1.3.5). Catalysed by 5'/3'-nucleotidase: MSSIT_0074.
  AMP <=> Adenosine. AMP + H2O <=> Adenosine + Orthophosphate (R00183, EC 3.1.3.5). Catalysed by 5'/3'-nucleotidase: MSSIT_0074.
  Thiamin monophosphate <=> Thiamine. Thiamin monophosphate + H2O <=> Thiamine + Orthophosphate (R02135, EC 3.1.3.1, 3.1.3.100). Catalysed by alkaline phosphatase: MSSIT_3637; ribosome biogenesis GTPase / thiamine phosphate phosphatase: MSSIT_1507.
  Starch <=> Maltodextrin. Starch + n H2O <=> (n+1) Maltodextrin (R11261, EC 3.2.1.68). Catalysed by isoamylase: MSSIT_0864.
  7,8-Dihydroneopterin 3'-triphosphate <=> 6-Pyruvoyltetrahydropterin. 7,8-Dihydroneopterin 3'-triphosphate <=> 6-Pyruvoyltetrahydropterin + Triphosphate (R04286, EC 4.2.3.12). Catalysed by 6-pyruvoyltetrahydropterin/6-carboxytetrahydropterin synthase: MSSIT_3485.
  Ammonia <=> L-Glutamine. ATP + L-Glutamate + Ammonia <=> ADP + Orthophosphate + L-Glutamine (R00253, EC 6.3.1.2). Catalysed by glutamine synthetase: MSSIT_1435, MSSIT_3468.
  (2R)-3-Sulfolactate <=> 3-Sulfopyruvate. (2R)-3-Sulfolactate + NAD+ <=> 3-Sulfopyruvate + NADH + H+ (R07136, EC 1.1.1.37). Catalysed by malate dehydrogenase: MSSIT_0729.
  3-Sulfopyruvate <=> Sulfoacetaldehyde. 3-Sulfopyruvate <=> Sulfoacetaldehyde + CO2 (R05774, EC 4.1.1.79). Catalysed by sulfopyruvate decarboxylase: MSSIT_1276.
  D-Glyceraldehyde <=> D-Glycerate. D-Glyceraldehyde + H2O + Oxidized ferredoxin <=> D-Glycerate + H+ + Reduced ferredoxin (R08571, EC 1.2.7.5). Catalysed by aldehyde:ferredoxin oxidoreductase: MSSIT_1178, MSSIT_1620, MSSIT_3329.
  L-Aspartate <=> beta-Alanine. L-Aspartate <=> beta-Alanine + CO2 (R00489, EC 4.1.1.11, 4.1.1.15). Catalysed by glutamate decarboxylase: MSSIT_1851; tyrosine decarboxylase / aspartate 1-decarboxylase: MSSIT_3970.
  O-Phospho-L-homoserine <=> L-Threonine. O-Phospho-L-homoserine + H2O <=> L-Threonine + Orthophosphate (R01466, EC 4.2.3.1). Catalysed by threonine synthase: MSSIT_1247.
  UDP-2,3-diacetamido-2,3-dideoxy-alpha-D-glucuronate <=> UDP-2,3-diacetamido-2,3-dideoxy-alpha-D-mannuronate (R09600, EC 5.1.3.23). Catalysed by UDP-GlcNAc3NAcA epimerase: MSSIT_2437, MSSIT_3165, MSSIT_3783.
  GDP-4-dehydro-6-deoxy-D-mannose <=> GDP-4-amino-4,6-dideoxy-alpha-D-mannose. GDP-4-amino-4,6-dideoxy-alpha-D-mannose + 2-Oxoglutarate <=> GDP-4-dehydro-6-deoxy-D-mannose + L-Glutamate (R10460, EC 2.6.1.102). Catalysed by perosamine synthetase: MSSIT_0527.
  1D-myo-Inositol 3-phosphate <=> myo-Inositol. 1D-myo-Inositol 3-phosphate + H2O <=> myo-Inositol + Orthophosphate (R01187, EC 3.1.3.25). Catalysed by myo-inositol-1(or 4)-monophosphatase: MSSIT_2268.
  3'-Phosphoadenylyl sulfate <=> Sulfite. Thioredoxin + 3'-Phosphoadenylyl sulfate <=> Thioredoxin disulfide + Sulfite + Adenosine 3',5'-bisphosphate (R02021, EC 1.8.4.8). Catalysed by phosphoadenosine phosphosulfate reductase: MSSIT_2582, MSSIT_3371.
  Sulfite <=> Hydrogen sulfide. Hydrogen sulfide + 3 NADP+ + 3 H2O <=> Sulfite + 3 NADPH + 3 H+ (R00858, EC 1.8.1.2). Catalysed by anaerobic sulfite reductase subunit C: MSSIT_2081.
  (S)-1-Pyrroline-5-carboxylate <=> L-Proline. L-Proline + NAD+ <=> (S)-1-Pyrroline-5-carboxylate + NADH + H+ (R01248, EC 1.5.1.2). Catalysed by pyrroline-5-carboxylate reductase: MSSIT_3544.
  Methanol <=> 2-(Methylthio)ethanesulfonate. Methanol + Coenzyme M <=> 2-(Methylthio)ethanesulfonate + H2O (R09098, EC 2.1.1.246, 2.1.1.90). Catalysed by methanol---5-hydroxybenzimidazolylcobamide Co-methyltransferase: MSSIT_0381, MSSIT_1254, MSSIT_3664; [methyl-Co(III) methanol/glycine betaine-specific corrinoid protein]:coenzyme M methyltransferase: MSSIT_0690, MSSIT_1074, MSSIT_1253, MSSIT_2316, MSSIT_2424, MSSIT_3653, MSSIT_3824; methanol corrinoid protein: MSSIT_0382, MSSIT_1255, MSSIT_3663.
  Phosphatidylserine <=> Phosphatidylethanolamine. Phosphatidylserine <=> Phosphatidylethanolamine + CO2 (R02055, EC 4.1.1.65). Catalysed by phosphatidylserine decarboxylase: MSSIT_0084, MSSIT_2548.
  L-Arogenate <=> L-Phenylalanine. L-Arogenate <=> L-Phenylalanine + H2O + CO2 (R00691, EC 4.2.1.51). Catalysed by prephenate dehydratase: MSSIT_2627.
  L-Ornithine <=> Putrescine. L-Ornithine <=> Putrescine + CO2 (R00670, EC 4.1.1.17). Catalysed by ornithine decarboxylase: MSSIT_1432.
  Betaine aldehyde <=> Betaine. Betaine aldehyde + NAD+ + H2O <=> Betaine + NADH + 2 H+ (R02565, EC 1.2.1.8). Catalysed by betaine-aldehyde dehydrogenase: MSSIT_3568.
  Betaine aldehyde <=> Betaine. Betaine aldehyde + NADP+ + H2O <=> Betaine + NADPH + 2 H+ (R02566, EC 1.2.1.8). Catalysed by betaine-aldehyde dehydrogenase: MSSIT_3568.
  D-Ribose 5-phosphate <=> 5-Phospho-alpha-D-ribose 1-diphosphate. ATP + D-Ribose 5-phosphate <=> AMP + 5-Phospho-alpha-D-ribose 1-diphosphate (R01049, EC 2.7.6.1). Catalysed by ribose-phosphate pyrophosphokinase: MSSIT_2878.
  ADP + Orthophosphate <=> ATP + H2O. ATP + H2O <=> ADP + Orthophosphate (R00086, EC 3.6.1.15). Catalysed by nucleoside-triphosphatase: MSSIT_2528.
  D-Ribose 5-phosphate + D-Glyceraldehyde 3-phosphate + L-Glutamine <=> Pyridoxal phosphate. D-Ribose 5-phosphate + D-Glyceraldehyde 3-phosphate + L-Glutamine <=> Pyridoxal phosphate + L-Glutamate + 3 H2O + Orthophosphate (R10089, EC 4.3.3.6). Catalysed by pyridoxal 5'-phosphate synthase pdxS subunit: MSSIT_1969; pyridoxal 5'-phosphate synthase pdxT subunit: MSSIT_1968.
  3-Oxostearoyl-[acp] <=> (3R)-3-Hydroxyoctadecanoyl-[acyl-carrier protein]. 3-Oxostearoyl-[acp] + NADPH + H+ <=> (3R)-3-Hydroxyoctadecanoyl-[acyl-carrier protein] + NADP+ (R07763, EC 1.1.1.100). Catalysed by 3-oxoacyl-[acyl-carrier protein] reductase: MSSIT_2052.
  CoA <=> Acyl-carrier protein. CoA + Apo-[acyl-carrier protein] <=> Adenosine 3',5'-bisphosphate + Acyl-carrier protein (R01625, EC 2.7.8.-). Catalysed by 4'-phosphopantetheinyl transferase: MSSIT_3123.
  3-Oxopropanoate <=> beta-Alanine. beta-Alanine + 2-Oxoglutarate <=> 3-Oxopropanoate + L-Glutamate (R00908, EC 2.6.1.19). Catalysed by 4-aminobutyrate aminotransferase: MSSIT_2550.
  Propanoyl-CoA <=> Propanoyl phosphate. Propanoyl-CoA + Orthophosphate <=> Propanoyl phosphate + CoA (R00921, EC 2.3.1.8). Catalysed by phosphate acetyltransferase: MSSIT_1070.
  2,5-Dichloro-4-oxohex-2-enedioate <=> 2,5-Dichloro-carboxymethylenebut-2-en-4-olide. 2,5-Dichloro-carboxymethylenebut-2-en-4-olide + H2O <=> 2,5-Dichloro-4-oxohex-2-enedioate (R06835, EC 3.1.1.45). Catalysed by carboxymethylenebutenolidase: MSSIT_1973.
  L-Glutamate <=> L-Glutamine. L-Glutamine + H2O <=> L-Glutamate + Ammonia (R00256, EC 3.5.1.2, 6.3.5.5). Catalysed by carbamoyl-phosphate synthase large subunit: MSSIT_2322; carbamoyl-phosphate synthase small subunit: MSSIT_2321; phosphoribosylformylglycinamidine synthase subunit PurQ / glutaminase: MSSIT_1840.
  2-Oxoglutarate <=> L-Glutamate. 2 L-Glutamate + NADP+ <=> L-Glutamine + 2-Oxoglutarate + NADPH + H+ (R00114, EC 1.4.1.13). Catalysed by glutamate synthase (NADPH) small chain: MSSIT_3188.
  (4R)-4-Hydroxy-2-oxoglutarate <=> L-erythro-4-Hydroxyglutamate. L-erythro-4-Hydroxyglutamate + 2-Oxoglutarate <=> (4R)-4-Hydroxy-2-oxoglutarate + L-Glutamate (R05052, EC 2.6.1.1). Catalysed by aspartate aminotransferase: MSSIT_1679, MSSIT_1807.
  Glyoxylate <=> Glycolate. Glycolate + Acceptor <=> Glyoxylate + Reduced acceptor (R00476, EC 1.1.99.14). Catalysed by glycolate dehydrogenase FAD-linked subunit: MSSIT_0029.
  Acetate <=> Acetyl-CoA. ATP + Acetate + CoA <=> ADP + Acetyl-CoA + Orthophosphate (R00229, EC 6.2.1.13). Catalysed by acetate---CoA ligase (ADP-forming) subunit alpha: MSSIT_1153; acetate---CoA ligase (ADP-forming) subunit beta: MSSIT_1068.
  Acetate <=> Acetyl adenylate. ATP + Acetate <=> Diphosphate + Acetyl adenylate (R00316, EC 6.2.1.1). Catalysed by acetyl-CoA synthetase: MSSIT_1428.
  Acetyl adenylate <=> Acetyl-CoA. Acetyl adenylate + CoA <=> AMP + Acetyl-CoA (R00236, EC 6.2.1.1). Catalysed by acetyl-CoA synthetase: MSSIT_1428.
  alpha-D-Ribose 1,2-cyclic phosphate 5-phosphate <=> D-Ribose 1,5-bisphosphate. alpha-D-Ribose 1,2-cyclic phosphate 5-phosphate + H2O <=> D-Ribose 1,5-bisphosphate (R10205, EC 3.1.4.55). Catalysed by phosphoribosyl 1,2-cyclic phosphate phosphodiesterase: MSSIT_3403.
  (S)-Lactate <=> (R)-Lactate (R01450, EC 5.1.2.1). Catalysed by lactate racemase: MSSIT_0917, MSSIT_0918.
  Acetyl phosphate <=> Acetate. Acetyl phosphate + H2O <=> Acetate + Orthophosphate (R00317, EC 3.6.1.7). Catalysed by acylphosphatase: MSSIT_2259.
  L-Cysteate <=> 3-Sulfopyruvate. L-Cysteate + 2-Oxoglutarate <=> 3-Sulfopyruvate + L-Glutamate (R02433, EC 2.6.1.1). Catalysed by aspartate aminotransferase: MSSIT_1679, MSSIT_1807.
  D-Alanine <=> D-Alanyl-D-alanine. ATP + 2 D-Alanine <=> ADP + Orthophosphate + D-Alanyl-D-alanine (R01150, EC 6.3.2.4). Catalysed by D-alanine-D-alanine ligase: MSSIT_3633.
  3-Sulfinylpyruvate <=> 3-Sulfino-L-alanine. 3-Sulfino-L-alanine + 2-Oxoglutarate <=> 3-Sulfinylpyruvate + L-Glutamate (R02619, EC 2.6.1.1). Catalysed by aspartate aminotransferase: MSSIT_1679, MSSIT_1807.
  L-Cysteine + [Enzyme]-cysteine <=> [Enzyme]-S-sulfanylcysteine. [Enzyme]-cysteine + L-Cysteine <=> [Enzyme]-S-sulfanylcysteine + L-Alanine (R07460, EC 2.8.1.7). Catalysed by cysteine desulfurase: MSSIT_0719, MSSIT_2343, MSSIT_2506.
  3-Sulfino-L-alanine <=> Hypotaurine. 3-Sulfino-L-alanine <=> Hypotaurine + CO2 (R02466, EC 4.1.1.15). Catalysed by glutamate decarboxylase: MSSIT_1851.
  Taurine <=> L-Cysteate. L-Cysteate <=> Taurine + CO2 (R01682, EC 4.1.1.15). Catalysed by glutamate decarboxylase: MSSIT_1851.
  Mercaptopyruvate <=> L-Cysteine. L-Cysteine + 2-Oxoglutarate <=> Mercaptopyruvate + Glutamate (R00896, EC 2.6.1.1). Catalysed by aspartate aminotransferase: MSSIT_1679, MSSIT_1807.
  Phosphoenolpyruvate <=> Pyruvate. Nucleoside triphosphate + Pyruvate <=> NDP + Phosphoenolpyruvate (R02320, EC 2.7.1.40). Catalysed by pyruvate kinase: MSSIT_3239.
  Phosphoenolpyruvate <=> Enolpyruvoyl-2-diphospho-5'-guanosine. Phosphoenolpyruvate + GTP <=> Enolpyruvoyl-2-diphospho-5'-guanosine + Diphosphate (R12646, EC 2.7.7.105). Catalysed by 2-phospho-L-lactate/phosphoenolpyruvate guanylyltransferase: MSSIT_1555.
  Enolpyruvoyl-2-diphospho-5'-guanosine <=> Dehydro coenzyme F420-0. Enolpyruvoyl-2-diphospho-5'-guanosine + 7,8-Didemethyl-8-hydroxy-5-deazariboflavin <=> GMP + Dehydro coenzyme F420-0 (R12648, EC 2.7.8.28). Catalysed by LPPG:FO 2-phospho-L-lactate transferase: MSSIT_0634.
  L-Threonine O-3-phosphate <=> D-1-Aminopropan-2-ol O-phosphate. L-Threonine O-3-phosphate <=> D-1-Aminopropan-2-ol O-phosphate + CO2 (R06530, EC 4.1.1.81). Catalysed by threonine-phosphate decarboxylase: MSSIT_0834.
  D-Glutamate <=> D-Glutamine. D-Glutamine + H2O <=> D-Glutamate + Ammonia (R01579, EC 3.5.1.2). Catalysed by phosphoribosylformylglycinamidine synthase subunit PurQ / glutaminase: MSSIT_1840.
  5'-Methylthioadenosine <=> 5'-S-Methyl-5'-thioinosine. 5'-Methylthioadenosine + H2O <=> 5'-S-Methyl-5'-thioinosine + Ammonia (R09660, EC 3.5.4.31). Catalysed by 5-methylthioadenosine/S-adenosylhomocysteine deaminase: MSSIT_0955.
  5'-S-Methyl-5'-thioinosine <=> S-Methyl-5-thio-D-ribose 1-phosphate. 5'-S-Methyl-5'-thioinosine + Orthophosphate <=> Hypoxanthine + S-Methyl-5-thio-D-ribose 1-phosphate (R09668, EC 2.4.2.44). Catalysed by 5'-methylthioinosine phosphorylase: MSSIT_1698.
  L-Phenylalanine <=> N-Acetyl-L-phenylalanine. Acetyl-CoA + L-Phenylalanine <=> CoA + N-Acetyl-L-phenylalanine (R00693, EC 2.3.1.53). Catalysed by L-phenylalanine/L-methionine N-acetyltransferase: MSSIT_3867.
  L-Phenylalanine <=> 2-Phenylacetamide. L-Phenylalanine + Oxygen <=> 2-Phenylacetamide + CO2 (R00698, EC 1.11.1.21). Catalysed by catalase-peroxidase: MSSIT_0915.
  4-Coumaryl alcohol <=> p-Hydroxyphenyl lignin (R04007, EC 1.11.1.21). Catalysed by catalase-peroxidase: MSSIT_0915.
  Coniferyl alcohol <=> Guaiacyl lignin (R02596, EC 1.11.1.21). Catalysed by catalase-peroxidase: MSSIT_0915.
  Sinapyl alcohol <=> Syringyl lignin (R03919, EC 1.11.1.21). Catalysed by catalase-peroxidase: MSSIT_0915.
  D-Fructose 1,6-bisphosphate <=> 6-Deoxy-5-ketofructose 1-phosphate. Methylglyoxal + D-Fructose 1,6-bisphosphate <=> D-Glyceraldehyde 3-phosphate + 6-Deoxy-5-ketofructose 1-phosphate (R10049, EC 2.2.1.11). Catalysed by fructose-bisphosphate aldolase / 6-deoxy-5-ketofructose 1-phosphate synthase: MSSIT_3238.
  6-Deoxy-5-ketofructose 1-phosphate <=> 2-Amino-3,7-dideoxy-D-threo-hept-6-ulosonic acid. L-Aspartate 4-semialdehyde + 6-Deoxy-5-ketofructose 1-phosphate <=> 2-Amino-3,7-dideoxy-D-threo-hept-6-ulosonic acid + Hydroxypyruvaldehyde phosphate (R08568, EC 2.2.1.10). Catalysed by fructose-bisphosphate aldolase / 2-amino-3,7-dideoxy-D-threo-hept-6-ulosonate synthase: MSSIT_0055, MSSIT_0365.
  2-Amino-3,7-dideoxy-D-threo-hept-6-ulosonic acid <=> 3-Dehydroquinate. 2-Amino-3,7-dideoxy-D-threo-hept-6-ulosonic acid + H2O + NAD+ <=> 3-Dehydroquinate + Ammonia + NADH + H+ (R08569, EC 1.4.1.24). Catalysed by 3-dehydroquinate synthase II: MSSIT_0054.
  Guanosine 3'-diphosphate 5'-triphosphate <=> Guanosine 3',5'-bis(diphosphate). Guanosine 3'-diphosphate 5'-triphosphate + H2O <=> Guanosine 3',5'-bis(diphosphate) + Orthophosphate (R03409, EC 3.6.1.11, 3.6.1.40). Catalysed by exopolyphosphatase / guanosine-5'-triphosphate,3'-diphosphate pyrophosphatase: MSSIT_2168, MSSIT_2169, MSSIT_3964.
  GDP <=> GTP. GTP + Pyruvate <=> GDP + Phosphoenolpyruvate (R00430, EC 2.7.1.40). Catalysed by pyruvate kinase: MSSIT_3239.
  GTP <=> 3',5'-Cyclic GMP. GTP <=> 3',5'-Cyclic GMP + Diphosphate (R00434, EC 4.6.1.1). Catalysed by adenylate cyclase, class 2: MSSIT_3386.
  3',5'-Cyclic GMP <=> GMP. 3',5'-Cyclic GMP + H2O <=> GMP (R01234, EC 3.1.4.17). Catalysed by 3',5'-cyclic-nucleotide phosphodiesterase: MSSIT_3502.
  GMP <=> Guanosine. ATP + Guanosine <=> ADP + GMP (R01228, EC 2.7.1.73). Catalysed by nucleoside kinase: MSSIT_1669.
  Xanthosine 5'-phosphate <=> Xanthosine. Xanthosine 5'-phosphate + H2O <=> Xanthosine + Orthophosphate (R02719, EC 3.1.3.5). Catalysed by 5'/3'-nucleotidase: MSSIT_0074.
  dGTP <=> dGMP. dGTP + H2O <=> dGMP + Diphosphate (R01855, EC 3.6.1.-). Catalysed by XTP/dITP diphosphohydrolase: MSSIT_3109.
  Deoxyguanosine <=> dGMP. dGMP + H2O <=> Deoxyguanosine + Orthophosphate (R01968, EC 3.1.3.5). Catalysed by 5'/3'-nucleotidase: MSSIT_0074.
  GTP <=> 7,8-Dihydroneopterin 2',3'-cyclic phosphate. GTP + H2O <=> 7,8-Dihydroneopterin 2',3'-cyclic phosphate + Formate + Diphosphate (R10348, EC 3.5.4.39). Catalysed by GTP cyclohydrolase IV: MSSIT_3864.
  GTP <=> dGTP. GTP + Formate <=> dGTP + CO2 + H2O (R11633, EC 1.1.98.6). Catalysed by ribonucleoside-triphosphate reductase (formate): MSSIT_3951.
  Tetrahydrofolate <=> 5,10-Methenyltetrahydrofolate. 5'-Phosphoribosylglycinamide + 5,10-Methenyltetrahydrofolate + H2O <=> 5'-Phosphoribosyl-N-formylglycinamide + Tetrahydrofolate (R04326, EC 2.1.2.2). Catalysed by phosphoribosylglycinamide formyltransferase 1: MSSIT_0271, MSSIT_1096.
  L-Methionine <=> Methanethiol. O-Acetyl-L-homoserine + Methanethiol <=> L-Methionine + Acetate (R00651, EC 2.5.1.49). Catalysed by O-acetylhomoserine (thiol)-lyase: MSSIT_2340.
  AMP <=> Adenine. AMP + Diphosphate <=> Adenine + 5-Phospho-alpha-D-ribose 1-diphosphate (R00190, EC 2.4.2.7). Catalysed by adenine phosphoribosyltransferase: MSSIT_0636.
  ATP <=> 3',5'-Cyclic AMP. ATP <=> 3',5'-Cyclic AMP + Diphosphate (R00089, EC 4.6.1.1). Catalysed by adenylate cyclase, class 2: MSSIT_3386.
  3',5'-Cyclic AMP <=> AMP. 3',5'-Cyclic AMP + H2O <=> AMP (R00191, EC 3.1.4.17). Catalysed by 3',5'-cyclic-nucleotide phosphodiesterase: MSSIT_3502.
  dATP <=> dADP. dATP + Pyruvate <=> dADP + Phosphoenolpyruvate (R01138, EC 2.7.1.40). Catalysed by pyruvate kinase: MSSIT_3239.
  dADP <=> dAMP. ATP + dAMP <=> ADP + dADP (R01547, EC 2.7.4.3). Catalysed by adenylate kinase: MSSIT_2983; adenylate kinase: MSSIT_3139.
  dAMP <=> Deoxyadenosine. dAMP + H2O <=> Deoxyadenosine + Orthophosphate (R02088, EC 3.1.3.5). Catalysed by 5'/3'-nucleotidase: MSSIT_0074.
  ATP <=> dATP. ATP + Formate <=> dATP + CO2 + H2O (R11634, EC 1.1.98.6). Catalysed by ribonucleoside-triphosphate reductase (formate): MSSIT_3951.
  Sulfite <=> Hydrogen sulfide. Sulfite + 3 NADH + 3 H+ <=> Hydrogen sulfide + 3 NAD+ + 3 H2O (R10146). Catalysed by anaerobic sulfite reductase subunit C: MSSIT_2081.
  Methanethiol <=> Dimethyl sulfide. S-Adenosyl-L-methionine + Methanethiol <=> S-Adenosyl-L-homocysteine + Dimethyl sulfide (R11546, EC 2.1.1.334). Catalysed by methanethiol S-methyltransferase: MSSIT_1914.
  L-Methionine <=> Methanethiol. L-Methionine + H2O <=> Methanethiol + Ammonia + 2-Oxobutanoate (R00654, EC 4.4.1.11). Catalysed by methionine-gamma-lyase: MSSIT_2520.
  Cob(I)yrinate a,c diamide <=> Adenosyl cobyrinate a,c diamide. Cob(I)yrinate a,c diamide + ATP <=> Adenosyl cobyrinate a,c diamide + Triphosphate (R05220, EC 2.5.1.17). Catalysed by cob(I)alamin adenosyltransferase: MSSIT_1728.
  1-(5'-Phosphoribosyl)-5-amino-4-imidazolecarboxamide <=> 5-Amino-4-imidazolecarboxyamide. 1-(5'-Phosphoribosyl)-5-amino-4-imidazolecarboxamide + Diphosphate <=> 5-Amino-4-imidazolecarboxyamide + 5-Phospho-alpha-D-ribose 1-diphosphate (R04378, EC 2.4.2.7). Catalysed by adenine phosphoribosyltransferase: MSSIT_0636.
  IMP <=> Inosine. ATP + Inosine <=> ADP + IMP (R01131, EC 2.7.1.73). Catalysed by nucleoside kinase: MSSIT_1669.
